Pathway: Biosynthesis of secondary metabolites - Vreelandella sulfidaeris (part 1 of 2)
KEGG pathway hsr01110
Organism: Vreelandella sulfidaeris (Prokaryotes > Bacteria > other Gammaproteobacteria > Vreelandella)
Derived from the reference map by orthology, which does not show that the pathway is active here.
Class: Pathway map

Riboflavin biosynthesis, plants and bacteria, GTP => riboflavin/FMN/FAD (module M00125, complete in this genome)
1. GTP <=> 2,5-Diamino-6-(5-phospho-D-ribosylamino)pyrimidin-4(3H)-one. GTP + 4 H2O <=> Formate + 2,5-Diamino-6-(5-phospho-D-ribosylamino)pyrimidin-4(3H)-one + 2 Orthophosphate (R00425, EC 3.5.4.25). Catalysed by GTP cyclohydrolase II: HSBAA_15520, HSBAA_15530, ribA (HSBAA_62910); 3,4-dihydroxy 2-butanone 4-phosphate synthase / GTP cyclohydrolase II: ribB (HSBAA_19590).
2. 2,5-Diamino-6-(5-phospho-D-ribosylamino)pyrimidin-4(3H)-one <=> 5-Amino-6-(5'-phosphoribosylamino)uracil. 2,5-Diamino-6-(5-phospho-D-ribosylamino)pyrimidin-4(3H)-one + H2O <=> 5-Amino-6-(5'-phosphoribosylamino)uracil + Ammonia (R03459, EC 3.5.4.26). Catalysed by diaminohydroxyphosphoribosylaminopyrimidine deaminase / 5-amino-6-(5-phosphoribosylamino)uracil reductase: HSBAA_19570.
3. 5-Amino-6-(5'-phosphoribosylamino)uracil <=> 5-Amino-6-(5'-phospho-D-ribitylamino)uracil. 5-Amino-6-(5'-phospho-D-ribitylamino)uracil + NADP+ <=> 5-Amino-6-(5'-phosphoribosylamino)uracil + NADPH + H+ (R03458, EC 1.1.1.193). Catalysed by diaminohydroxyphosphoribosylaminopyrimidine deaminase / 5-amino-6-(5-phosphoribosylamino)uracil reductase: HSBAA_19570.
4. 5-Amino-6-(5'-phospho-D-ribitylamino)uracil <=> 5-Amino-6-(1-D-ribitylamino)uracil. 5-Amino-6-(5'-phospho-D-ribitylamino)uracil + H2O <=> 5-Amino-6-(1-D-ribitylamino)uracil + Orthophosphate (R07280, EC 3.1.3.104). Catalysed by FMN hydrolase / 5-amino-6-(5-phospho-D-ribitylamino)uracil phosphatase: HSBAA_64640, HSBAA_64650.
5. New starting compound: D-Ribulose 5-phosphate <=> L-3,4-Dihydroxybutan-2-one 4-phosphate. D-Ribulose 5-phosphate <=> L-3,4-Dihydroxybutan-2-one 4-phosphate + Formate (R07281, EC 4.1.99.12). Catalysed by 3,4-dihydroxy 2-butanone 4-phosphate synthase / GTP cyclohydrolase II: ribB.
6. 5-Amino-6-(1-D-ribitylamino)uracil + L-3,4-Dihydroxybutan-2-one 4-phosphate <=> 6,7-Dimethyl-8-(D-ribityl)lumazine. 5-Amino-6-(1-D-ribitylamino)uracil + L-3,4-Dihydroxybutan-2-one 4-phosphate <=> 6,7-Dimethyl-8-(D-ribityl)lumazine + 2 H2O + Orthophosphate (R04457, EC 2.5.1.78). Catalysed by 6,7-dimethyl-8-ribityllumazine synthase: ribH (HSBAA_19600).
7. 6,7-Dimethyl-8-(D-ribityl)lumazine <=> Riboflavin. 2 6,7-Dimethyl-8-(D-ribityl)lumazine <=> Riboflavin + 5-Amino-6-(1-D-ribitylamino)uracil (R00066, EC 2.5.1.9). Catalysed by riboflavin synthase: HSBAA_36610.
8. Riboflavin <=> FMN. ATP + Riboflavin <=> ADP + FMN (R00549, EC 2.7.1.26). Catalysed by riboflavin kinase / FMN adenylyltransferase: HSBAA_56210.
9. FMN <=> FAD. ATP + FMN <=> Diphosphate + FAD (R00161, EC 2.7.7.2). Catalysed by riboflavin kinase / FMN adenylyltransferase: HSBAA_56210.

Histidine biosynthesis, PRPP => histidine (module M00026, complete in this genome)
1. 5-Phospho-alpha-D-ribose 1-diphosphate <=> 1-(5-Phospho-D-ribosyl)-ATP. 1-(5-Phospho-D-ribosyl)-ATP + Diphosphate <=> ATP + 5-Phospho-alpha-D-ribose 1-diphosphate (R01071, EC 2.4.2.17). Catalysed by ATP phosphoribosyltransferase: hisG (HSBAA_24320); ATP phosphoribosyltransferase regulatory subunit: hisZ (HSBAA_23650).
2. 1-(5-Phospho-D-ribosyl)-ATP <=> Phosphoribosyl-AMP. 1-(5-Phospho-D-ribosyl)-ATP + H2O <=> Phosphoribosyl-AMP + Diphosphate (R04035, EC 3.6.1.31). Catalysed by phosphoribosyl-ATP pyrophosphohydrolase: HSBAA_53530.
3. Phosphoribosyl-AMP <=> 5-(5-Phospho-D-ribosylaminoformimino)-1-(5-phosphoribosyl)-imidazole-4-carboxamide. Phosphoribosyl-AMP + H2O <=> 5-(5-Phospho-D-ribosylaminoformimino)-1-(5-phosphoribosyl)-imidazole-4-carboxamide (R04037, EC 3.5.4.19). Catalysed by phosphoribosyl-AMP cyclohydrolase: hisI (HSBAA_32680).
4. 5-(5-Phospho-D-ribosylaminoformimino)-1-(5-phosphoribosyl)-imidazole-4-carboxamide <=> N-(5'-Phospho-D-1'-ribulosylformimino)-5-amino-1-(5''-phospho-D-ribosyl)-4-imidazolecarboxamide (R04640, EC 5.3.1.16). Catalysed by phosphoribosylformimino-5-aminoimidazole carboxamide ribotide isomerase: HSBAA_54880.
5. N-(5'-Phospho-D-1'-ribulosylformimino)-5-amino-1-(5''-phospho-D-ribosyl)-4-imidazolecarboxamide <=> D-erythro-1-(Imidazol-4-yl)glycerol 3-phosphate. N-(5'-Phospho-D-1'-ribulosylformimino)-5-amino-1-(5''-phospho-D-ribosyl)-4-imidazolecarboxamide + L-Glutamine <=> D-erythro-1-(Imidazol-4-yl)glycerol 3-phosphate + 1-(5'-Phosphoribosyl)-5-amino-4-imidazolecarboxamide + L-Glutamate (R04558, EC 4.3.2.10). Catalysed by imidazole glycerol-phosphate synthase subunit HisF: hisF (HSBAA_54890); imidazole glycerol-phosphate synthase subunit HisH: hisH (HSBAA_54860).
6. D-erythro-1-(Imidazol-4-yl)glycerol 3-phosphate <=> 3-(Imidazol-4-yl)-2-oxopropyl phosphate. D-erythro-1-(Imidazol-4-yl)glycerol 3-phosphate <=> 3-(Imidazol-4-yl)-2-oxopropyl phosphate + H2O (R03457, EC 4.2.1.19). Catalysed by imidazoleglycerol-phosphate dehydratase: hisB (HSBAA_54850).
7. 3-(Imidazol-4-yl)-2-oxopropyl phosphate <=> L-Histidinol phosphate. L-Histidinol phosphate + 2-Oxoglutarate <=> 3-(Imidazol-4-yl)-2-oxopropyl phosphate + L-Glutamate (R03243, EC 2.6.1.9). Catalysed by histidinol-phosphate aminotransferase: HSBAA_09600, hisC (HSBAA_55000).
8. L-Histidinol phosphate <=> L-Histidinol. Reaction R03013. No gene is listed for this step.
9. L-Histidinol <=> L-Histidinal. L-Histidinol + NAD+ <=> L-Histidinal + NADH + H+ (R03012, EC 1.1.1.23). Catalysed by histidinol dehydrogenase: hisD (HSBAA_24330).
10. L-Histidinal <=> L-Histidine. L-Histidinal + H2O + NAD+ <=> L-Histidine + NADH + H+ (R01163, EC 1.1.1.23). Catalysed by histidinol dehydrogenase: hisD.

Tryptophan biosynthesis, chorismate => tryptophan (module M00023, complete in this genome)
1. Chorismate <=> Anthranilate. Chorismate + Ammonia <=> Anthranilate + Pyruvate + H2O (R00985, EC 4.1.3.27). Catalysed by anthranilate synthase component I: HSBAA_42420; anthranilate synthase component II: HSBAA_42370. Alternatively: Chorismate + L-Glutamine <=> Anthranilate + Pyruvate + L-Glutamate (R00986, EC 4.1.3.27). Catalysed by anthranilate synthase component I: HSBAA_42420; anthranilate synthase component II: HSBAA_42370.
2. Anthranilate <=> N-(5-Phospho-D-ribosyl)anthranilate. N-(5-Phospho-D-ribosyl)anthranilate + Diphosphate <=> Anthranilate + 5-Phospho-alpha-D-ribose 1-diphosphate (R01073, EC 2.4.2.18). Catalysed by anthranilate phosphoribosyltransferase: HSBAA_42340, HSBAA_42350.
3. N-(5-Phospho-D-ribosyl)anthranilate <=> 1-(2-Carboxyphenylamino)-1-deoxy-D-ribulose 5-phosphate (R03509, EC 5.3.1.24). Catalysed by phosphoribosylanthranilate isomerase: trpF (HSBAA_37190).
4. 1-(2-Carboxyphenylamino)-1-deoxy-D-ribulose 5-phosphate <=> Indoleglycerol phosphate. 1-(2-Carboxyphenylamino)-1-deoxy-D-ribulose 5-phosphate <=> Indoleglycerol phosphate + CO2 + H2O (R03508, EC 4.1.1.48). Catalysed by indole-3-glycerol phosphate synthase: HSBAA_42320.
5. Indoleglycerol phosphate <=> L-Tryptophan. L-Serine + Indoleglycerol phosphate <=> L-Tryptophan + D-Glyceraldehyde 3-phosphate + H2O (R02722, EC 4.2.1.20). Catalysed by tryptophan synthase alpha chain: HSBAA_37150, HSBAA_45140; tryptophan synthase beta chain: HSBAA_45170.

Glyoxylate cycle (module M00012, complete in this genome)
1. Acetyl-CoA + Oxaloacetate <=> Citrate. Citrate + CoA <=> Acetyl-CoA + H2O + Oxaloacetate (R00351, EC 2.3.3.1, 2.3.3.5). Catalysed by citrate synthase: HSBAA_16740; 2-methylcitrate synthase: prpC (HSBAA_41880).
2. Citrate <=> cis-Aconitate. Citrate <=> cis-Aconitate + H2O (R01325, EC 4.2.1.3). Catalysed by aconitate hydratase: HSBAA_55290; aconitate hydratase A / 2-methylisocitrate dehydratase: HSBAA_55290, HSBAA_55270, HSBAA_55280.
3. cis-Aconitate <=> Isocitrate. Isocitrate <=> cis-Aconitate + H2O (R01900, EC 4.2.1.3). Catalysed by aconitate hydratase: HSBAA_55290; aconitate hydratase A / 2-methylisocitrate dehydratase: HSBAA_55290, HSBAA_55270, HSBAA_55280.
4. Isocitrate <=> Glyoxylate. Isocitrate <=> Succinate + Glyoxylate (R00479, EC 4.1.3.1). Catalysed by isocitrate/methylisocitrate lyase: HSBAA_17440.
5. Acetyl-CoA + Glyoxylate <=> (S)-Malate. (S)-Malate + CoA <=> Acetyl-CoA + H2O + Glyoxylate (R00472, EC 2.3.3.9). Catalysed by malate synthase: HSBAA_64050.
6. (S)-Malate <=> Oxaloacetate. (S)-Malate + NAD+ <=> Oxaloacetate + NADH + H+ (R00342, EC 1.1.1.37). Catalysed by malate dehydrogenase: HSBAA_20500.

Threonine biosynthesis, aspartate => homoserine => threonine (module M00018, complete in this genome)
1. L-Aspartate <=> 4-Phospho-L-aspartate. ATP + L-Aspartate <=> ADP + 4-Phospho-L-aspartate (R00480, EC 2.7.2.4). Catalysed by aspartate kinase: HSBAA_10670.
2. 4-Phospho-L-aspartate <=> L-Aspartate 4-semialdehyde. L-Aspartate 4-semialdehyde + Orthophosphate + NADP+ <=> 4-Phospho-L-aspartate + NADPH + H+ (R02291, EC 1.2.1.11). Catalysed by aspartate-semialdehyde dehydrogenase: HSBAA_37250.
3. L-Aspartate 4-semialdehyde <=> L-Homoserine. L-Homoserine + NAD+ <=> L-Aspartate 4-semialdehyde + NADH + H+ (R01773, EC 1.1.1.3). Catalysed by homoserine dehydrogenase: HSBAA_06440. Alternatively: L-Homoserine + NADP+ <=> L-Aspartate 4-semialdehyde + NADPH + H+ (R01775, EC 1.1.1.3). Catalysed by homoserine dehydrogenase: HSBAA_06440.
4. L-Homoserine <=> O-Phospho-L-homoserine. ATP + L-Homoserine <=> ADP + O-Phospho-L-homoserine (R01771, EC 2.7.1.39). Catalysed by homoserine kinase type II: thrB (HSBAA_54440).
5. O-Phospho-L-homoserine <=> L-Threonine. O-Phospho-L-homoserine + H2O <=> L-Threonine + Orthophosphate (R01466, EC 4.2.3.1). Catalysed by threonine synthase: HSBAA_06450.

Leucine biosynthesis, 2-oxoisovalerate => 2-oxoisocaproate (module M00432, complete in this genome)
1. 3-Methyl-2-oxobutanoic acid + Acetyl-CoA <=> alpha-Isopropylmalate. alpha-Isopropylmalate + CoA <=> Acetyl-CoA + 3-Methyl-2-oxobutanoic acid + H2O (R01213, EC 2.3.3.13). Catalysed by 2-isopropylmalate synthase: HSBAA_23220, HSBAA_49820.
2. alpha-Isopropylmalate <=> (2R,3S)-3-Isopropylmalate. alpha-Isopropylmalate <=> 2-Isopropylmaleate + H2O (R03968, EC 4.2.1.33). Catalysed by 3-isopropylmalate/(R)-2-methylmalate dehydratase large subunit: leuC (HSBAA_37290); 3-isopropylmalate/(R)-2-methylmalate dehydratase small subunit: leuD (HSBAA_37280). Then: (2R,3S)-3-Isopropylmalate <=> 2-Isopropylmaleate + H2O (R04001, EC 4.2.1.33). Catalysed by 3-isopropylmalate/(R)-2-methylmalate dehydratase large subunit: leuC; 3-isopropylmalate/(R)-2-methylmalate dehydratase small subunit: leuD.
3. (2R,3S)-3-Isopropylmalate => 4-Methyl-2-oxopentanoate. (2R,3S)-3-Isopropylmalate + NAD+ <=> (2S)-2-Isopropyl-3-oxosuccinate + NADH + H+ (R04426, EC 1.1.1.85). Catalysed by 3-isopropylmalate dehydrogenase: leuB (HSBAA_37260). Then: 4-Methyl-2-oxopentanoate + CO2 <=> (2S)-2-Isopropyl-3-oxosuccinate (R01652). Non-enzymatic.

Zeaxanthin biosynthesis, lycopene => beta-carotene => zeaxanthin (module M01045, complete in this genome)
1. Lycopene <=> gamma-Carotene (R05341, EC 5.5.1.19). Catalysed by lycopene beta-cyclase: HSBAA_53260.
2. gamma-Carotene <=> beta-Carotene (R03824, EC 5.5.1.19). Catalysed by lycopene beta-cyclase: HSBAA_53260.
3. beta-Carotene <=> beta-Cryptoxanthin. beta-Carotene + 2 Reduced ferredoxin + H+ + Oxygen <=> beta-Cryptoxanthin + 2 Oxidized ferredoxin + H2O (R07558, EC 1.14.15.24). Catalysed by beta-carotene 3-hydroxylase: HSBAA_53320.
4. beta-Cryptoxanthin <=> Zeaxanthin. beta-Cryptoxanthin + 2 Reduced ferredoxin + H+ + Oxygen <=> Zeaxanthin + 2 Oxidized ferredoxin + H2O (R07559, EC 1.14.15.24). Catalysed by beta-carotene 3-hydroxylase: HSBAA_53320.

C10-C20 isoprenoid biosynthesis, bacteria (module M00364, complete in this genome)
1. Dimethylallyl diphosphate + Isopentenyl diphosphate <=> Geranyl diphosphate. Dimethylallyl diphosphate + Isopentenyl diphosphate <=> Diphosphate + Geranyl diphosphate (R01658, EC 2.5.1.1). Catalysed by geranylgeranyl diphosphate synthase, type II: HSBAA_18720, HSBAA_53200, HSBAA_62800.
2. Geranyl diphosphate + Isopentenyl diphosphate <=> trans,trans-Farnesyl diphosphate. Geranyl diphosphate + Isopentenyl diphosphate <=> Diphosphate + trans,trans-Farnesyl diphosphate (R02003, EC 2.5.1.10). Catalysed by geranylgeranyl diphosphate synthase, type II: HSBAA_18720, HSBAA_53200, HSBAA_62800.
3. trans,trans-Farnesyl diphosphate + Isopentenyl diphosphate <=> Geranylgeranyl diphosphate. trans,trans-Farnesyl diphosphate + Isopentenyl diphosphate <=> Diphosphate + Geranylgeranyl diphosphate (R02061, EC 2.5.1.29). Catalysed by geranylgeranyl diphosphate synthase, type II: HSBAA_18720, HSBAA_53200, HSBAA_62800.

Photorespiration (module M00532, partly present)
1. D-Ribulose 1,5-bisphosphate <=> 2-Phosphoglycolate + 3-Phospho-D-glycerate. Reaction R03140. No gene is listed for this step.
2. 2-Phosphoglycolate <=> Glycolate. 2-Phosphoglycolate + H2O <=> Glycolate + Orthophosphate (R01334, EC 3.1.3.18). Catalysed by phosphoglycolate phosphatase: HSBAA_42440.
3. Glycolate + Oxygen <=> Glyoxylate + Hydrogen peroxide (R00475, EC 1.1.3.15). Catalysed by glycolate dehydrogenase FAD-linked subunit: HSBAA_52080, HSBAA_52250; glycolate dehydrogenase iron-sulfur subunit: HSBAA_52300.
4. Hydrogen peroxide <=> Oxygen. 2 Hydrogen peroxide <=> Oxygen + 2 H2O (R00009, EC 1.11.1.6). Catalysed by catalase: HSBAA_16580.
5. From the product of step 3: Glyoxylate + L-Glutamate <=> 2-Oxoglutarate + Glycine. Glycine + 2-Oxoglutarate <=> Glyoxylate + L-Glutamate (R00372, EC 2.6.1.44). Catalysed by alanine-glyoxylate transaminase / serine-glyoxylate transaminase / serine-pyruvate transaminase: HSBAA_52090.
* Alternative to step 5: Glyoxylate => Glycine. L-Alanine + Glyoxylate <=> Pyruvate + Glycine (R00369, EC 2.6.1.44). Catalysed by alanine-glyoxylate transaminase / serine-glyoxylate transaminase / serine-pyruvate transaminase: HSBAA_52090.
6. Glycine <=> L-Serine. 5,10-Methylenetetrahydrofolate + Glycine + H2O <=> Tetrahydrofolate + L-Serine (R00945, EC 2.1.2.1). Catalysed by glycine hydroxymethyltransferase: HSBAA_19110.
7. L-Serine + Glyoxylate <=> Hydroxypyruvate + Glycine (R00588, EC 2.6.1.45). Catalysed by alanine-glyoxylate transaminase / serine-glyoxylate transaminase / serine-pyruvate transaminase: HSBAA_52090.
8. Hydroxypyruvate <=> D-Glycerate. D-Glycerate + NAD+ <=> Hydroxypyruvate + NADH + H+ (R01388, EC 1.1.1.81). Catalysed by glyoxylate/hydroxypyruvate reductase: HSBAA_50560. Alternatively: D-Glycerate + NADP+ <=> Hydroxypyruvate + NADPH + H+ (R01392, EC 1.1.1.79, 1.1.1.81). Catalysed by glyoxylate/hydroxypyruvate reductase: HSBAA_50560.
9. D-Glycerate <=> 3-Phospho-D-glycerate. Reaction R01514. No gene is listed for this step.
10. From the product of step 7: Glycine <=> Ammonia. Glycine + Tetrahydrofolate + NAD+ <=> 5,10-Methylenetetrahydrofolate + Ammonia + CO2 + NADH + H+ (R01221, EC 1.4.1.27). Catalysed by glycine cleavage system P protein (glycine dehydrogenase): HSBAA_31370; dihydrolipoyl dehydrogenase: lpdG (HSBAA_16860); glycine cleavage system T protein (aminomethyltransferase): HSBAA_31440; glycine cleavage system H protein: HSBAA_31400.

Valine/isoleucine biosynthesis, pyruvate => valine / 2-oxobutanoate => isoleucine (module M00019, partly present)
1. Pyruvate <=> (S)-2-Acetolactate. (S)-2-Acetolactate + CO2 <=> 2 Pyruvate (R00226, EC 2.2.1.6). Catalysed by acetolactate synthase I/II/III large subunit: HSBAA_57660; acetolactate synthase I/III small subunit: ilvH (HSBAA_55040).
2. (S)-2-Acetolactate <=> 3-Hydroxy-3-methyl-2-oxobutanoic acid (R05071, EC 1.1.1.86). Catalysed by ketol-acid reductoisomerase: HSBAA_51840.
3. 3-Hydroxy-3-methyl-2-oxobutanoic acid <=> (R)-2,3-Dihydroxy-3-methylbutanoate. (R)-2,3-Dihydroxy-3-methylbutanoate + NADP+ <=> 3-Hydroxy-3-methyl-2-oxobutanoic acid + NADPH + H+ (R04440, EC 1.1.1.86). Catalysed by ketol-acid reductoisomerase: HSBAA_51840.
* Alternative to steps 2-3: (S)-2-Acetolactate => (R)-2,3-Dihydroxy-3-methylbutanoate. (R)-2,3-Dihydroxy-3-methylbutanoate + NADP+ <=> (S)-2-Acetolactate + NADPH + H+ (R04439, EC 1.1.1.86). Catalysed by ketol-acid reductoisomerase: HSBAA_51840.
4. (R)-2,3-Dihydroxy-3-methylbutanoate <=> 3-Methyl-2-oxobutanoic acid. (R)-2,3-Dihydroxy-3-methylbutanoate <=> 3-Methyl-2-oxobutanoic acid + H2O (R04441, EC 4.2.1.9). Catalysed by dihydroxy-acid dehydratase: ilvD_1 (HSBAA_19780), ilvD_2 (HSBAA_44600).
5. 3-Methyl-2-oxobutanoic acid <=> L-Valine. Reaction R01214. No gene is listed for this step.
6. New starting compound: 2-Oxobutanoate <=> (S)-2-Aceto-2-hydroxybutanoate. Pyruvate + 2-Oxobutanoate <=> (S)-2-Aceto-2-hydroxybutanoate + CO2 (R08648, EC 2.2.1.6). Catalysed by acetolactate synthase I/II/III large subunit: HSBAA_57660; acetolactate synthase I/III small subunit: ilvH.
7. (S)-2-Aceto-2-hydroxybutanoate <=> (R)-3-Hydroxy-3-methyl-2-oxopentanoate (R05069, EC 1.1.1.86). Catalysed by ketol-acid reductoisomerase: HSBAA_51840.
8. (R)-3-Hydroxy-3-methyl-2-oxopentanoate <=> (R)-2,3-Dihydroxy-3-methylpentanoate. (R)-2,3-Dihydroxy-3-methylpentanoate + NADP+ <=> (R)-3-Hydroxy-3-methyl-2-oxopentanoate + NADPH + H+ (R05068, EC 1.1.1.86). Catalysed by ketol-acid reductoisomerase: HSBAA_51840.
9. (R)-2,3-Dihydroxy-3-methylpentanoate <=> (S)-3-Methyl-2-oxopentanoic acid. (R)-2,3-Dihydroxy-3-methylpentanoate <=> (S)-3-Methyl-2-oxopentanoic acid + H2O (R05070, EC 4.2.1.9). Catalysed by dihydroxy-acid dehydratase: ilvD_1, ilvD_2.
10. (S)-3-Methyl-2-oxopentanoic acid <=> L-Isoleucine. Reaction R02199. No gene is listed for this step.

Lysine biosynthesis, DAP aminotransferase pathway, aspartate => lysine (module M00527, partly present)
1. L-Aspartate <=> 4-Phospho-L-aspartate. Reaction R00480 (HSBAA_10670), as in step 1 of module M00018.
2. 4-Phospho-L-aspartate <=> L-Aspartate 4-semialdehyde. Reaction R02291 (HSBAA_37250), as in step 2 of module M00018.
3. L-Aspartate 4-semialdehyde <=> (2S,4S)-4-Hydroxy-2,3,4,5-tetrahydrodipicolinate. L-Aspartate 4-semialdehyde + Pyruvate <=> (2S,4S)-4-Hydroxy-2,3,4,5-tetrahydrodipicolinate + H2O (R10147, EC 4.3.3.7). Catalysed by 4-hydroxy-tetrahydrodipicolinate synthase: HSBAA_45280, HSBAA_52950.
4. (2S,4S)-4-Hydroxy-2,3,4,5-tetrahydrodipicolinate <=> 2,3,4,5-Tetrahydrodipicolinate. 2,3,4,5-Tetrahydrodipicolinate + NAD+ + H2O <=> (2S,4S)-4-Hydroxy-2,3,4,5-tetrahydrodipicolinate + NADH + H+ (R04198, EC 1.17.1.8). Catalysed by 4-hydroxy-tetrahydrodipicolinate reductase: dapB (HSBAA_05240). Alternatively: 2,3,4,5-Tetrahydrodipicolinate + NADP+ + H2O <=> (2S,4S)-4-Hydroxy-2,3,4,5-tetrahydrodipicolinate + NADPH + H+ (R04199, EC 1.17.1.8). Catalysed by 4-hydroxy-tetrahydrodipicolinate reductase: dapB.
5. 2,3,4,5-Tetrahydrodipicolinate <=> LL-2,6-Diaminoheptanedioate. Reaction R07613. No gene is listed for this step.
6. LL-2,6-Diaminoheptanedioate <=> meso-2,6-Diaminoheptanedioate (R02735, EC 5.1.1.7). Catalysed by diaminopimelate epimerase: dapF (HSBAA_64690).
7. meso-2,6-Diaminoheptanedioate <=> L-Lysine. meso-2,6-Diaminoheptanedioate <=> L-Lysine + CO2 (R00451, EC 4.1.1.20). Catalysed by diaminopimelate decarboxylase: HSBAA_64710, HSBAA_64720.

Menaquinone biosynthesis, chorismate (+ polyprenyl-PP) => menaquinol (module M00116, partly present)
1. Chorismate <=> Isochorismate (R01717, EC 5.4.4.2). Catalysed by menaquinone-specific isochorismate synthase: menF (HSBAA_59620).
2. Isochorismate <=> 2-Succinyl-5-enolpyruvyl-6-hydroxy-3-cyclohexene-1-carboxylate. Isochorismate + 2-Oxoglutarate <=> 2-Succinyl-5-enolpyruvyl-6-hydroxy-3-cyclohexene-1-carboxylate + CO2 (R08165, EC 2.2.1.9). Catalysed by 2-succinyl-5-enolpyruvyl-6-hydroxy-3-cyclohexene-1-carboxylate synthase: HSBAA_59600.
3. 2-Succinyl-5-enolpyruvyl-6-hydroxy-3-cyclohexene-1-carboxylate <=> (1R,6R)-6-Hydroxy-2-succinylcyclohexa-2,4-diene-1-carboxylate. 2-Succinyl-5-enolpyruvyl-6-hydroxy-3-cyclohexene-1-carboxylate <=> (1R,6R)-6-Hydroxy-2-succinylcyclohexa-2,4-diene-1-carboxylate + Pyruvate (R08166, EC 4.2.99.20). Catalysed by 2-succinyl-6-hydroxy-2,4-cyclohexadiene-1-carboxylate synthase: menH (HSBAA_59590).
4. (1R,6R)-6-Hydroxy-2-succinylcyclohexa-2,4-diene-1-carboxylate <=> 2-Succinylbenzoate. 2-Succinylbenzoate + H2O <=> (1R,6R)-6-Hydroxy-2-succinylcyclohexa-2,4-diene-1-carboxylate (R04031, EC 4.2.1.113). Catalysed by o-succinylbenzoate synthase: HSBAA_59500.
5. 2-Succinylbenzoate <=> 2-Succinylbenzoyl-CoA. Reaction R04030. No gene is listed for this step.
6. 2-Succinylbenzoyl-CoA <=> 1,4-Dihydroxy-2-naphthoyl-CoA. 2-Succinylbenzoyl-CoA <=> 1,4-Dihydroxy-2-naphthoyl-CoA + H2O (R07263, EC 4.1.3.36). Catalysed by naphthoate synthase: menB (HSBAA_59510).
7. 1,4-Dihydroxy-2-naphthoyl-CoA <=> 1,4-Dihydroxy-2-naphthoate. Reaction R07262. No gene is listed for this step.
8. 1,4-Dihydroxy-2-naphthoate + all-trans-Polyprenyl diphosphate <=> Demethylmenaquinol. all-trans-Polyprenyl diphosphate + 1,4-Dihydroxy-2-naphthoate <=> Demethylmenaquinol + Diphosphate + CO2 (R10757, EC 2.5.1.74). Catalysed by 1,4-dihydroxy-2-naphthoate polyprenyltransferase: HSBAA_59630.
9. Demethylmenaquinol <=> Menaquinol. Demethylmenaquinol + S-Adenosyl-L-methionine <=> Menaquinol + S-Adenosyl-L-homocysteine (R09736, EC 2.1.1.163). Catalysed by demethylmenaquinone methyltransferase / 2-methoxy-6-polyprenyl-1,4-benzoquinol methylase: ubiE (HSBAA_53480).

Heme biosynthesis, plants and bacteria, glutamate => heme (module M00121, partly present)
1. L-Glutamate <=> L-Glutamyl-tRNA(Glu). Reaction R05578. No gene is listed for this step.
2. L-Glutamyl-tRNA(Glu) <=> (S)-4-Amino-5-oxopentanoate. Reaction R04109. No gene is listed for this step.
3. (S)-4-Amino-5-oxopentanoate <=> 5-Aminolevulinate. 5-Aminolevulinate <=> (S)-4-Amino-5-oxopentanoate (R02272, EC 5.4.3.8). Catalysed by glutamate-1-semialdehyde 2,1-aminomutase: HSBAA_66840.
4. 5-Aminolevulinate <=> Porphobilinogen. 2 5-Aminolevulinate <=> Porphobilinogen + 2 H2O (R00036, EC 4.2.1.24). Catalysed by porphobilinogen synthase: HSBAA_53590.
5. Porphobilinogen <=> Hydroxymethylbilane. 4 Porphobilinogen + H2O <=> Hydroxymethylbilane + 4 Ammonia (R00084, EC 2.5.1.61). Catalysed by hydroxymethylbilane synthase: hemC (HSBAA_64800).
6. Hydroxymethylbilane <=> Uroporphyrinogen III. Hydroxymethylbilane <=> Uroporphyrinogen III + H2O (R03165, EC 4.2.1.75). Catalysed by uroporphyrinogen-III synthase: HSBAA_64810.
7. Uroporphyrinogen III <=> Coproporphyrinogen III. Uroporphyrinogen III <=> Coproporphyrinogen III + 4 CO2 (R03197, EC 4.1.1.37). Catalysed by uroporphyrinogen decarboxylase: HSBAA_62920, HSBAA_62930.
8. Coproporphyrinogen III <=> Protoporphyrinogen IX. Coproporphyrinogen III + Oxygen <=> Protoporphyrinogen IX + 2 CO2 + 2 H2O (R03220, EC 1.3.3.3). Catalysed by coproporphyrinogen III oxidase: hemF (HSBAA_08910). Alternatively: Coproporphyrinogen III + 2 S-Adenosyl-L-methionine <=> Protoporphyrinogen IX + 2 CO2 + 2 L-Methionine + 2 5'-Deoxyadenosine (R06895, EC 1.3.98.3). Catalysed by oxygen-independent coproporphyrinogen III oxidase: HSBAA_52480.
9. Protoporphyrinogen IX => Protoporphyrin. Protoporphyrinogen IX + 3 Acceptor <=> Protoporphyrin + 3 Reduced acceptor (R12605, EC 1.3.99.-). Catalysed by protoporphyrinogen IX oxidase: HSBAA_40050, HSBAA_66810.
10. Protoporphyrin <=> Heme. Reaction R00310. No gene is listed for this step.

C5 isoprenoid biosynthesis, non-mevalonate pathway (module M00096, partly present)
1. D-Glyceraldehyde 3-phosphate + Pyruvate <=> 1-Deoxy-D-xylulose 5-phosphate. Reaction R05636. No gene is listed for this step.
2. 1-Deoxy-D-xylulose 5-phosphate <=> 2-C-Methyl-D-erythritol 4-phosphate. 2-C-Methyl-D-erythritol 4-phosphate + NADP+ <=> 1-Deoxy-D-xylulose 5-phosphate + NADPH + H+ (R05688, EC 1.1.1.267). Catalysed by 1-deoxy-D-xylulose-5-phosphate reductoisomerase: HSBAA_07360.
3. 2-C-Methyl-D-erythritol 4-phosphate <=> 4-(Cytidine 5'-diphospho)-2-C-methyl-D-erythritol. 2-C-Methyl-D-erythritol 4-phosphate + CTP <=> 4-(Cytidine 5'-diphospho)-2-C-methyl-D-erythritol + Diphosphate (R05633, EC 2.7.7.60). Catalysed by 2-C-methyl-D-erythritol 4-phosphate cytidylyltransferase: ispD (HSBAA_49740).
4. 4-(Cytidine 5'-diphospho)-2-C-methyl-D-erythritol <=> 2-Phospho-4-(cytidine 5'-diphospho)-2-C-methyl-D-erythritol. Reaction R05634. No gene is listed for this step.
5. 2-Phospho-4-(cytidine 5'-diphospho)-2-C-methyl-D-erythritol <=> 2-C-Methyl-D-erythritol 2,4-cyclodiphosphate. 2-Phospho-4-(cytidine 5'-diphospho)-2-C-methyl-D-erythritol <=> 2-C-Methyl-D-erythritol 2,4-cyclodiphosphate + CMP (R05637, EC 4.6.1.12). Catalysed by 2-C-methyl-D-erythritol 2,4-cyclodiphosphate synthase: ispF (HSBAA_49730).
6. 2-C-Methyl-D-erythritol 2,4-cyclodiphosphate <=> 1-Hydroxy-2-methyl-2-butenyl 4-diphosphate. 2-C-Methyl-D-erythritol 2,4-cyclodiphosphate + 2 Reduced ferredoxin <=> 1-Hydroxy-2-methyl-2-butenyl 4-diphosphate + H2O + 2 Oxidized ferredoxin (R08689, EC 1.17.7.1). Catalysed by (E)-4-hydroxy-3-methylbut-2-enyl-diphosphate synthase: HSBAA_09040. Alternatively: 1-Hydroxy-2-methyl-2-butenyl 4-diphosphate + H2O + Oxidized flavodoxin <=> 2-C-Methyl-D-erythritol 2,4-cyclodiphosphate + Reduced flavodoxin (R10859, EC 1.17.7.3). Catalysed by (E)-4-hydroxy-3-methylbut-2-enyl-diphosphate synthase: HSBAA_09040.
7. 1-Hydroxy-2-methyl-2-butenyl 4-diphosphate <=> Isopentenyl diphosphate. 1-Hydroxy-2-methyl-2-butenyl 4-diphosphate + 2 Reduced ferredoxin + 2 H+ <=> Isopentenyl diphosphate + 2 Oxidized ferredoxin + H2O (R05884, EC 1.17.7.4). Catalysed by 4-hydroxy-3-methylbut-2-en-1-yl diphosphate reductase: ispH (HSBAA_56130).
8. Isopentenyl diphosphate <=> Dimethylallyl diphosphate (R01123, EC 5.3.3.2). Catalysed by isopentenyl-diphosphate Delta-isomerase: HSBAA_53220.

Shikimate pathway, phosphoenolpyruvate + erythrose-4P => chorismate (module M00022, partly present)
1. Phosphoenolpyruvate + D-Erythrose 4-phosphate <=> 2-Dehydro-3-deoxy-D-arabino-heptonate 7-phosphate. Phosphoenolpyruvate + D-Erythrose 4-phosphate + H2O <=> 2-Dehydro-3-deoxy-D-arabino-heptonate 7-phosphate + Orthophosphate (R01826, EC 2.5.1.54). Catalysed by 3-deoxy-7-phosphoheptulonate synthase: HSBAA_07750.
2. 2-Dehydro-3-deoxy-D-arabino-heptonate 7-phosphate <=> 3-Dehydroquinate. 2-Dehydro-3-deoxy-D-arabino-heptonate 7-phosphate <=> 3-Dehydroquinate + Orthophosphate (R03083, EC 4.2.3.4). Catalysed by 3-dehydroquinate synthase: aroB (HSBAA_10420).
3. 3-Dehydroquinate <=> 3-Dehydroshikimate. 3-Dehydroquinate <=> 3-Dehydroshikimate + H2O (R03084, EC 4.2.1.10). Catalysed by 3-dehydroquinate dehydratase II: aroQ (HSBAA_65600).
4. 3-Dehydroshikimate <=> Shikimate. Shikimate + NADP+ <=> 3-Dehydroshikimate + NADPH + H+ (R02413, EC 1.1.1.25). Catalysed by shikimate dehydrogenase: aroE (HSBAA_08920), HSBAA_65460.
5. Shikimate <=> Shikimate 3-phosphate. ATP + Shikimate <=> ADP + Shikimate 3-phosphate (R02412, EC 2.7.1.71). Catalysed by shikimate kinase: HSBAA_10400.
6. Shikimate 3-phosphate <=> 5-O-(1-Carboxyvinyl)-3-phosphoshikimate. Reaction R03460. No gene is listed for this step.
7. 5-O-(1-Carboxyvinyl)-3-phosphoshikimate <=> Chorismate. Reaction R01714. No gene is listed for this step.

Ubiquinone biosynthesis, prokaryotes, chorismate (+ polyprenyl-PP) => ubiquinol (module M00117, partly present)
1. Chorismate <=> 4-Hydroxybenzoate. Reaction R01302. No gene is listed for this step.
2. 4-Hydroxybenzoate + all-trans-Polyprenyl diphosphate <=> 4-Hydroxy-3-polyprenylbenzoate. all-trans-Polyprenyl diphosphate + 4-Hydroxybenzoate <=> 4-Hydroxy-3-polyprenylbenzoate + Diphosphate (R05000, EC 2.5.1.39). Catalysed by 4-hydroxybenzoate polyprenyltransferase: HSBAA_65890.
3. 4-Hydroxy-3-polyprenylbenzoate <=> 2-Polyprenylphenol. 2-Polyprenylphenol + CO2 <=> 4-Hydroxy-3-polyprenylbenzoate (R04985, EC 4.1.1.98). Catalysed by flavin prenyltransferase: HSBAA_38200.
4. 2-Polyprenylphenol <=> 2-Polyprenyl-6-hydroxyphenol. Reaction R08768. No gene is listed for this step.
5. 2-Polyprenyl-6-hydroxyphenol <=> 2-Polyprenyl-6-methoxyphenol. Reaction R08769. No gene is listed for this step.
6. 2-Polyprenyl-6-methoxyphenol <=> 2-Methoxy-6-all-trans-polyprenyl-1,4-benzoquinol. 2-Polyprenyl-6-methoxyphenol + Oxygen <=> 2-Methoxy-6-all-trans-polyprenyl-1,4-benzoquinol + H2O (R12658, EC 1.14.13.-). Catalysed by 2-octaprenyl-6-methoxyphenol hydroxylase: HSBAA_00560.
7. 2-Methoxy-6-all-trans-polyprenyl-1,4-benzoquinol <=> 5-Methoxy-2-methyl-3-(all-trans-polyprenyl)benzene-1,4-diol. S-Adenosyl-L-methionine + 2-Methoxy-6-all-trans-polyprenyl-1,4-benzoquinol <=> S-Adenosyl-L-homocysteine + 5-Methoxy-2-methyl-3-(all-trans-polyprenyl)benzene-1,4-diol (R09737, EC 2.1.1.201). Catalysed by demethylmenaquinone methyltransferase / 2-methoxy-6-polyprenyl-1,4-benzoquinol methylase: ubiE.
8. 5-Methoxy-2-methyl-3-(all-trans-polyprenyl)benzene-1,4-diol <=> 3-Demethylubiquinol. 5-Methoxy-2-methyl-3-(all-trans-polyprenyl)benzene-1,4-diol + Reduced acceptor + Oxygen <=> 3-Demethylubiquinol + Acceptor + H2O (R12067, EC 1.14.99.60). Catalysed by 3-demethoxyubiquinol 3-hydroxylase: HSBAA_43520.
9. 3-Demethylubiquinol <=> Ubiquinol. Reaction R12657. No gene is listed for this step.

Ornithine-ammonia cycle (module M00978, partly present)
1. Ammonia <=> L-Glutamine. ATP + L-Glutamate + Ammonia <=> ADP + Orthophosphate + L-Glutamine (R00253, EC 6.3.1.2). Catalysed by glutamine synthetase: HSBAA_03680.
2. L-Glutamine <=> Carbamoyl phosphate. 2 ATP + L-Glutamine + HCO3- + H2O <=> 2 ADP + Orthophosphate + L-Glutamate + Carbamoyl phosphate (R00575, EC 6.3.5.5). Catalysed by carbamoyl-phosphate synthase large subunit: HSBAA_05270, HSBAA_05280; carbamoyl-phosphate synthase small subunit: carA (HSBAA_05250).
3. Carbamoyl phosphate <=> L-Citrulline. Carbamoyl phosphate + L-Ornithine <=> Orthophosphate + L-Citrulline (R01398, EC 2.1.3.3). Catalysed by ornithine carbamoyltransferase: argF (HSBAA_41610).
4. L-Citrulline <=> N-(L-Arginino)succinate. ATP + L-Citrulline + L-Aspartate <=> AMP + Diphosphate + N-(L-Arginino)succinate (R01954, EC 6.3.4.5). Catalysed by argininosuccinate synthase: HSBAA_28290, HSBAA_28300.
5. N-(L-Arginino)succinate <=> L-Arginine. N-(L-Arginino)succinate <=> Fumarate + L-Arginine (R01086, EC 4.3.2.1). Catalysed by argininosuccinate lyase: HSBAA_64730.
6. L-Arginine <=> CO2 + Ammonia. Reaction R13308. No gene is listed for this step.

Trehalose biosynthesis, D-glucose-1P => trehalose (module M00565, partly present)
1. D-Glucose 1-phosphate <=> ADP-glucose. Reaction R00948. No gene is listed for this step.
2. ADP-glucose <=> Amylose. ADP-glucose + Amylose <=> ADP + Amylose (R02421, EC 2.4.1.21). Catalysed by starch synthase: HSBAA_50610.
3. Amylose <=> Starch (R02110, EC 2.4.1.18). Catalysed by 1,4-alpha-glucan branching enzyme: HSBAA_50860, HSBAA_50870.
4. Starch <=> Maltodextrin. Starch + n H2O <=> (n+1) Maltodextrin (R11261, EC 3.2.1.68). Catalysed by isoamylase: HSBAA_50750, HSBAA_50760.
5. Maltodextrin <=> 1-alpha-D-[(1->4)-alpha-D-Glucosyl](n-1)-alpha-D-glucopyranoside. Reaction R01824. No gene is listed for this step.
6. 1-alpha-D-[(1->4)-alpha-D-Glucosyl](n-1)-alpha-D-glucopyranoside <=> alpha,alpha-Trehalose. 1-alpha-D-[(1->4)-alpha-D-Glucosyl](n-1)-alpha-D-glucopyranoside + H2O <=> alpha,alpha-Trehalose + Maltodextrin (R11256, EC 3.2.1.141). Catalysed by maltooligosyltrehalose trehalohydrolase: HSBAA_50640.

Pantothenate biosynthesis, valine/L-aspartate => pantothenate (module M00119, partly present)
1. L-Valine <=> 3-Methyl-2-oxobutanoic acid. Reaction R01214. No gene is listed for this step.
2. 3-Methyl-2-oxobutanoic acid <=> 2-Dehydropantoate. 5,10-Methylenetetrahydrofolate + 3-Methyl-2-oxobutanoic acid + H2O <=> Tetrahydrofolate + 2-Dehydropantoate (R01226, EC 2.1.2.11). Catalysed by 3-methyl-2-oxobutanoate hydroxymethyltransferase: HSBAA_05600.
3. 2-Dehydropantoate <=> (R)-Pantoate. (R)-Pantoate + NADP+ <=> 2-Dehydropantoate + NADPH + H+ (R02472, EC 1.1.1.169). Catalysed by 2-dehydropantoate 2-reductase: HSBAA_26640.
4. New starting compound: L-Aspartate <=> beta-Alanine. Reaction R00489. No gene is listed for this step.
5. (R)-Pantoate + beta-Alanine <=> Pantothenate. ATP + (R)-Pantoate + beta-Alanine <=> AMP + Diphosphate + Pantothenate (R02473, EC 6.3.2.1). Catalysed by pantoate--beta-alanine ligase: HSBAA_05580.

Lutein biosynthesis, plants, lycopene => lutein (module M01040, partly present)
1. Lycopene <=> delta-Carotene. Reaction R06963. No gene is listed for this step.
2. delta-Carotene <=> alpha-Carotene (R06962, EC 5.5.1.19). Catalysed by lycopene beta-cyclase: HSBAA_53260.
3. alpha-Carotene <=> Zeinoxanthin. alpha-Carotene + 2 Reduced ferredoxin + H+ + Oxygen <=> Zeinoxanthin + 2 Oxidized ferredoxin + H2O (R07530, EC 1.14.15.24). Catalysed by beta-carotene 3-hydroxylase: HSBAA_53320.
4. Zeinoxanthin <=> Lutein. Reaction R07531. No gene is listed for this step.

Further reactions
* 3-Oxo-OPC8-CoA <=> OPC6-CoA. OPC6-CoA + Acetyl-CoA <=> CoA + 3-Oxo-OPC8-CoA (R07891, EC 2.3.1.16). Catalysed by acetyl-CoA acyltransferase: fadA (HSBAA_40530).
* 3-Oxo-OPC6-CoA <=> OPC4-CoA. OPC4-CoA + Acetyl-CoA <=> CoA + 3-Oxo-OPC6-CoA (R07895, EC 2.3.1.16). Catalysed by acetyl-CoA acyltransferase: fadA.
* 3-Oxo-OPC4-CoA <=> (+)-7-Isojasmonic acid CoA. (+)-7-Isojasmonic acid CoA + Acetyl-CoA <=> CoA + 3-Oxo-OPC4-CoA (R07899, EC 2.3.1.16). Catalysed by acetyl-CoA acyltransferase: fadA.
* Geranylgeranyl diphosphate <=> Prephytoene diphosphate. 2 Geranylgeranyl diphosphate <=> Diphosphate + Prephytoene diphosphate (R02065, EC 2.5.1.32). Catalysed by 15-cis-phytoene synthase: HSBAA_53310.
* Prephytoene diphosphate <=> 15-cis-Phytoene. Prephytoene diphosphate <=> Diphosphate + 15-cis-Phytoene (R04218, EC 2.5.1.32). Catalysed by 15-cis-phytoene synthase: HSBAA_53310.
* Acetyl-CoA <=> Acetoacetyl-CoA. 2 Acetyl-CoA <=> CoA + Acetoacetyl-CoA (R00238, EC 2.3.1.16). Catalysed by acetyl-CoA acyltransferase: fadA.
* trans-Anhydromevalonate 5-phosphate <=> Isopentenyl phosphate. trans-Anhydromevalonate 5-phosphate <=> Isopentenyl phosphate + CO2 (R12895, EC 4.1.1.126). Catalysed by flavin prenyltransferase: HSBAA_38200.
* (5S,6S)-6-Amino-5-hydroxycyclohexa-1,3-diene-1-carboxylate <=> (1R,6S)-6-Amino-5-oxocyclohex-2-ene-1-carboxylate (R09707, EC 5.3.3.17). Catalysed by trans-2,3-dihydro-3-hydroxyanthranilate isomerase: HSBAA_59240.
* D-Fructose 6-phosphate <=> D-Mannose 6-phosphate. D-Mannose 6-phosphate <=> D-Fructose 6-phosphate (R00772, EC 5.3.1.8). Catalysed by mannose-6-phosphate isomerase: HSBAA_15660.
* D-Mannose 6-phosphate <=> D-Mannose 1-phosphate (R01818, EC 5.4.2.8). Catalysed by phosphomannomutase / phosphoglucomutase: HSBAA_06920.
* D-Mannose 1-phosphate <=> GDP-mannose. GTP + D-Mannose 1-phosphate <=> Diphosphate + GDP-mannose (R00885, EC 2.7.7.13). Catalysed by mannose-1-phosphate guanylyltransferase: HSBAA_15650.
* Uroporphyrinogen III <=> Precorrin 2. 2 S-Adenosyl-L-methionine + Uroporphyrinogen III <=> 2 S-Adenosyl-L-homocysteine + Precorrin 2 (R03194, EC 2.1.1.107). Catalysed by uroporphyrin-III C-methyltransferase: HSBAA_13490, HSBAA_36880; uroporphyrin-III C-methyltransferase: HSBAA_64850.
* Anthraniloyl-CoA <=> 2-Methylquinolin-4-ol. Anthraniloyl-CoA + 2 Malonyl-CoA <=> 2-Methylquinolin-4-ol + 3 CO2 + 3 CoA (R12049, EC 2.3.1.-). Catalysed by acyl carrier protein: acpP1 (HSBAA_25380).
* Indoleglycerol phosphate <=> Indole. Indoleglycerol phosphate <=> Indole + D-Glyceraldehyde 3-phosphate (R02340, EC 4.2.1.20). Catalysed by tryptophan synthase alpha chain: HSBAA_37150, HSBAA_45140; tryptophan synthase beta chain: HSBAA_45170.
* L-Methionine <=> S-Adenosyl-L-methionine. Orthophosphate + Diphosphate + S-Adenosyl-L-methionine <=> ATP + L-Methionine + H2O (R00177, EC 2.5.1.6). Catalysed by S-adenosylmethionine synthetase: HSBAA_01030.
* L-Serine <=> O-Acetyl-L-serine. L-Serine + Acetyl-CoA <=> O-Acetyl-L-serine + CoA (R00586, EC 2.3.1.30). Catalysed by serine O-acetyltransferase: cysE (HSBAA_09170).
* dTDP-glucose <=> dTDP-4-oxo-6-deoxy-D-glucose. dTDP-glucose <=> dTDP-4-oxo-6-deoxy-D-glucose + H2O (R06513, EC 4.2.1.46). Catalysed by dTDP-glucose 4,6-dehydratase: HSBAA_19140.
